AGORA2 Escherichia coli MP021552 8: genome-scale metabolic model of Escherichia coli MP021552 8 (version 2.01)
AGORA2 reconstructs the metabolism of human-associated microbes: drafts from KBase/ModelSEED refined with the DEMETER pipeline (Heinken et al. 2023, PMID 36658342).

The model has 3655 reactions, 3170 metabolites and 1431 genes. Metabolites by compartment: cytosol 2036, extracellular space 567, periplasm 567.

Subsystems (reactions, genes):
- Transport, periplasmatic: 1166, 0
- Exchange/demand reaction: 587, 120
- Glycerophospholipid metabolism: 204, 73
- Drug metabolism: 185, 4
- Fatty acid synthesis: 133, 15
- Nucleotide interconversion: 85, 75
- Cell wall biosynthesis: 49, 41
- Arginine and proline metabolism: 44, 64
- Reactions with no subsystem: 39, 18
- Glycolysis/gluconeogenesis: 38, 69
- Xenobiotics metabolism: 37, 42
- Phenylalanine metabolism: 35, 39
- Pyruvate metabolism: 34, 68
- Valine, leucine, and isoleucine metabolism: 33, 37
- Lipopolysaccharide biosynthesis: 31, 32
- Methionine and cysteine metabolism: 30, 40
- Pentose and glucuronate interconversions: 29, 49
- Pentose phosphate pathway: 29, 41
- Folate metabolism: 29, 33
- Fructose and mannose metabolism: 29, 55
- Ubiquinone and other terpenoid-quinone biosynthesis: 28, 17
- Starch and sucrose metabolism: 27, 33
- Citric acid cycle: 26, 40
- Glycine, serine, alanine, and threonine metabolism: 23, 39
- Flavonoid, isoflavonoid, and polyphenol metabolism: 23, 21
- Pyrimidine synthesis: 23, 22
- Fatty acid oxidation: 22, 23
- NAD metabolism: 22, 28
- Lysine metabolism: 21, 24
- Vitamin B12 metabolism: 21, 14
- Glyoxylate and dicarboxylate metabolism: 20, 41
- Terpenoid backbone biosynthesis: 20, 16
- Tyrosine metabolism: 19, 30
- Biotin metabolism: 19, 13
- Tryptophan metabolism: 18, 28
- Aminosugar metabolism: 18, 33
- Peptide metabolism: 18, 11
- Propanoate metabolism: 17, 33
- Purine catabolism: 17, 25
- Histidine metabolism: 17, 19
- Pyrimidine catabolism: 16, 19
- Miscellaneous: 16, 29
- Vitamin B6 metabolism: 15, 19
- Vitamin B2 metabolism: 15, 19
- Thiamine metabolism: 15, 23
- Galactose metabolism: 15, 23
- CoA synthesis: 13, 11
- Glutamate metabolism: 13, 23
- Sulfur metabolism: 13, 22
- Purine synthesis: 13, 14
- Sphingolipid metabolism: 13, 8
- Glutathione metabolism: 12, 25
- Alanine and aspartate metabolism: 12, 17
- Inositol phosphate metabolism: 11, 10
- Butanoate metabolism: 10, 11
- Urea cycle: 10, 20
- Heme synthesis: 9, 11
- Ascorbate and aldarate metabolism: 8, 16
- Beta-alanine metabolism: 8, 18
- Aminobenzoate degradation: 7, 8
- N-glycan degradation: 7, 8
- Nitrogen metabolism: 7, 7
- Bile acid metabolism: 6, 2
- Plant polysaccharide degradation: 6, 6
- Nucleotide sugar metabolism: 6, 22
- Others: 6, 9
- Vitamin A metabolism: 6, 11
- Methane metabolism: 5, 6
- Cholesterol metabolism: 5, 5
- O-glycan degradation: 5, 3
- Unassigned: 5, 9
- Toluene degradation: 4, 4
- Nucleotide salvage pathway: 4, 6
- Phenylpropanoid biosynthesis: 4, 2
- Squalene and cholesterol synthesis: 4, 7
- Geraniol degradation: 4, 9
- Fluorobenzoate degradation: 3, 1
- Benzoate degradation: 3, 2
- Tetrahydrobiopterin metabolism: 3, 2
- Primary amine metabolism: 3, 4
- Fatty acid biosynthesis: 3, 2
- ROS detoxification: 3, 10
- Zeatin biosynthesis: 2, 2
- Atrazine degradation: 2, 4
- Oxidative phosphorylation: 2, 3
- Steroid metabolism: 2, 4
- Biosynthesis of siderophore group nonribosomal peptides: 2, 3
- Polyketide sugar unit biosynthesis: 2, 2
- Diterpenoid biosynthesis: 2, 1
- tRNA Charging: 2, 3
- Bile acid synthesis: 2, 9
- Taurine and hypotaurine metabolism: 2, 6
- Histone phosphorylation: 2, 5
- Limonene and pinene degradation: 2, 3
- Naphthalene degradation: 2, 4
- CoA catabolism: 2, 3
- Selenoamino acid metabolism: 2, 4
- Xylene degradation: 1, 1
- Carbon fixation pathways in prokaryotes: 1, 4
- Glycine, serine and threonine metabolism: 1, 1
- Transport, extracellular: 1, 0
- C5-branched dibasic acid metabolism: 1, 2
- Nicotine degradation: 1, 1
- Heparan sulfate degradation: 1, 1
- Glycosphingolipid metabolism: 1, 2
- Arachidonic acid metabolism: 1, 2
- D-Arginine and D-ornithine metabolism: 1, 2
- Cyanoamino acid metabolism: 1, 3
- Lipoate metabolism: 1, 2
- Carbon fixation in photosynthetic organisms: 1, 1
- Isoquinoline alkaloid biosynthesis: 1, 1